Transport, extracellular in Mycoplasma pneumoniae 309
Subsystem of AGORA2 Mycoplasma pneumoniae 309, a genome-scale metabolic model of Mycoplasma pneumoniae 309, version 2.01. It holds 94 reactions and 17 genes.
Reactions are grouped by the subsystem they have in other AGORA2 strains.

- N-acetyl-D-glucosamine [extracellular] + Phosphoenolpyruvate [cytoplasm] -> N-acetyl-D-glucosamine 6-phosphate(2-) [cytoplasm] + Pyruvate [cytoplasm]. N-Acetyl-D-glucosamine transport via PEP:Pyr PTS (EC 2.7.1.69), encoded by unknown gene and g.24310.CDS.614 and g.24310.CDS.95 and unknown gene.
- Acetate [extracellular] <-> Acetate [cytoplasm]. acetate transporter, no gene assigned.
- Adenine [extracellular] + H+ [extracellular] <-> Adenine [cytoplasm] + H+ [cytoplasm]. adenine transport in via proton symport, reversible, no gene assigned.
- L-alanyl-L-aspartate [extracellular] + ATP [cytoplasm] + H2O [cytoplasm] -> ADP [cytoplasm] + L-alanyl-L-aspartate [cytoplasm] + H+ [cytoplasm] + phosphate [cytoplasm]. L-alanyl-L-aspartate transport via ABC system, encoded by g.24310.CDS.41 or g.24310.CDS.143 or g.24310.CDS.403.
- L-alanyl-L-glutamine [extracellular] + ATP [cytoplasm] + H2O [cytoplasm] -> ADP [cytoplasm] + L-alanyl-L-glutamine [cytoplasm] + H+ [cytoplasm] + phosphate [cytoplasm]. L-alanyl-L-glutamine transport via ABC system, encoded by g.24310.CDS.41 or g.24310.CDS.143 or g.24310.CDS.403.
- L-alanyl-L-glutamate [extracellular] + ATP [cytoplasm] + H2O [cytoplasm] -> ADP [cytoplasm] + L-alanyl-L-glutamate [cytoplasm] + H+ [cytoplasm] + phosphate [cytoplasm]. L-alanyl-L-glutamate transport via ABC system, encoded by g.24310.CDS.41 or g.24310.CDS.143 or g.24310.CDS.403.
- L-alanylglycine [extracellular] + ATP [cytoplasm] + H2O [cytoplasm] -> ADP [cytoplasm] + L-alanylglycine [cytoplasm] + H+ [cytoplasm] + phosphate [cytoplasm]. L-alanylglycine transport via ABC system, encoded by g.24310.CDS.41 or g.24310.CDS.143 or g.24310.CDS.403.
- L-alanyl-L-histidine [extracellular] + ATP [cytoplasm] + H2O [cytoplasm] -> ADP [cytoplasm] + L-alanyl-L-histidine [cytoplasm] + H+ [cytoplasm] + phosphate [cytoplasm]. L-alanyl-L-histidine transport via ABC system, encoded by g.24310.CDS.41 or g.24310.CDS.143 or g.24310.CDS.403.
- L-alanyl-L-leucine [extracellular] + ATP [cytoplasm] + H2O [cytoplasm] -> ADP [cytoplasm] + L-alanyl-L-leucine [cytoplasm] + H+ [cytoplasm] + phosphate [cytoplasm]. L-alanyl-L-leucine transport via ABC system, encoded by g.24310.CDS.41 or g.24310.CDS.143 or g.24310.CDS.403.
- L-alanyl-L-threonine [extracellular] + ATP [cytoplasm] + H2O [cytoplasm] -> ADP [cytoplasm] + L-alanyl-L-threonine [cytoplasm] + H+ [cytoplasm] + phosphate [cytoplasm]. L-alanyl-L-threonine transport via ABC system, encoded by g.24310.CDS.41 or g.24310.CDS.143 or g.24310.CDS.403.
- L-alanine [extracellular] + H+ [extracellular] <-> L-alanine [cytoplasm] + H+ [cytoplasm]. L-Alanine Reversible Transport via Proton Symport, no gene assigned.
- Arbutin [extracellular] + Phosphoenolpyruvate [cytoplasm] -> Arbutin 6-phosphate [cytoplasm] + Pyruvate [cytoplasm]. arbutin transport via PEP:Pyr PTS, encoded by g.24310.CDS.614 and unknown gene and g.24310.CDS.95 and unknown genes.
- L-arabinose [extracellular] + ATP [cytoplasm] + H2O [cytoplasm] -> ADP [cytoplasm] + L-arabinose [cytoplasm] + H+ [cytoplasm] + phosphate [cytoplasm]. L-arabinose transport via ABC system (EC 3.6.3.17), encoded by g.24310.CDS.648.
- L-arginine [extracellular] + H+ [extracellular] -> L-arginine [cytoplasm] + H+ [cytoplasm]. L arginine transport in via proton symport, no gene assigned.
- L-asparagine [extracellular] + H+ [extracellular] <-> L-asparagine [cytoplasm] + H+ [cytoplasm]. L-asparagine reversible transport via proton symport, no gene assigned.
- L-aspartate [extracellular] + H+ [extracellular] <-> L-aspartate [cytoplasm] + H+ [cytoplasm]. L-aspartate reversible transport via proton symport, no gene assigned.
- calcium(2+) [extracellular] + H+ [cytoplasm] -> calcium(2+) [cytoplasm] + H+ [extracellular]. Calcium transport via proton antiport, irreversible, no gene assigned.
- ATP [cytoplasm] + L-cysteinylglycine [extracellular] + H2O [cytoplasm] -> ADP [cytoplasm] + L-cysteinylglycine [cytoplasm] + H+ [cytoplasm] + phosphate [cytoplasm]. L-cysteinylglycine transport via ABC system, encoded by g.24310.CDS.41 or g.24310.CDS.143 or g.24310.CDS.403.
- cholesterol [extracellular] -> cholesterol [cytoplasm]. Cholesterol uptake (extracellular), no gene assigned.
- CO2 [extracellular] <-> CO2 [cytoplasm]. CO2 Transporter via Diffusion, no gene assigned.
- Co2+ [cytoplasm] <-> Co2+ [extracellular]. cobalt transport in/out via permease (no H+), no gene assigned.
- dATP [extracellular] <-> dATP [cytoplasm]. Dinucleoside transport (dATP), no gene assigned.
- Deoxycytidine [extracellular] + H+ [extracellular] <-> Deoxycytidine [cytoplasm] + H+ [cytoplasm]. deoxycytidine transport in via proton symport reversible, no gene assigned.
- ATP [cytoplasm] + Gemcitabine [extracellular] + H2O [cytoplasm] -> ADP [cytoplasm] + Gemcitabine [cytoplasm] + H+ [cytoplasm] + phosphate [cytoplasm]. Gemcitabine (2,2-difluorodeoxycytidine) Purine nucleoside ABC transporter, no gene assigned.
- 2,2-Difluorodeoxyuridine [cytoplasm] -> 2,2-Difluorodeoxyuridine [extracellular]. 2,2-Difluorodeoxyuridine export, no gene assigned.
- ATP [cytoplasm] + Fe2+ [extracellular] + H2O [cytoplasm] -> ADP [cytoplasm] + Fe2+ [cytoplasm] + H+ [cytoplasm] + phosphate [cytoplasm]. iron (II) transport via ABC system, no gene assigned.
- ATP [cytoplasm] + Fe3+ [extracellular] + H2O [cytoplasm] -> ADP [cytoplasm] + Fe3+ [cytoplasm] + H+ [cytoplasm] + phosphate [cytoplasm]. iron (III) transport via ABC system (EC 3.6.3.30), no gene assigned.
- D-Fructose [extracellular] + Phosphoenolpyruvate [cytoplasm] -> D-Fructose 1-phosphate [cytoplasm] + Pyruvate [cytoplasm]. D-fructose transport via PEP:Pyr PTS, encoded by g.24310.CDS.614 and g.24310.CDS.95 and unknown gene and g.24310.CDS.246 and unknown gene.
- galactitol [extracellular] + Phosphoenolpyruvate [cytoplasm] -> Galactitol 1-phosphate [cytoplasm] + Pyruvate [cytoplasm]. Galactitol transport via PEP:Pyr PTS, encoded by unknown gene and g.24310.CDS.614 and g.24310.CDS.95 and unknown genes.
- D-Glucosamine [extracellular] + Phosphoenolpyruvate [cytoplasm] -> D-Glucosamine 6-phosphate [cytoplasm] + Pyruvate [cytoplasm]. D-glucosamine transport via PEP:Pyr PTS, encoded by g.24310.CDS.614 and g.24310.CDS.95.
- ATP [cytoplasm] + D-glucose [extracellular] + H2O [cytoplasm] -> ADP [cytoplasm] + D-glucose [cytoplasm] + H+ [cytoplasm] + phosphate [cytoplasm]. D-glucose transport via ABC system (EC 3.6.3.17), encoded by g.24310.CDS.648.
- D-glucose [extracellular] + Phosphoenolpyruvate [cytoplasm] -> D-Glucose 6-phosphate [cytoplasm] + Pyruvate [cytoplasm]. D-glucose transport via PEP:Pyr PTS, encoded by unknown genes and g.24310.CDS.614 and g.24310.CDS.95 and unknown gene.
- L-glutamine [extracellular] + H+ [extracellular] <-> L-glutamine [cytoplasm] + H+ [cytoplasm]. L-glutamine reversible transport via proton symport, no gene assigned.
- ATP [cytoplasm] + Glycyl-L-asparagine [extracellular] + H2O [cytoplasm] -> ADP [cytoplasm] + Glycyl-L-asparagine [cytoplasm] + H+ [cytoplasm] + phosphate [cytoplasm]. Glycyl-L-asparagine transport via ABC system, encoded by g.24310.CDS.41 or g.24310.CDS.143 or g.24310.CDS.403.
- ATP [cytoplasm] + Glycyl-L-aspartate [extracellular] + H2O [cytoplasm] -> ADP [cytoplasm] + Glycyl-L-aspartate [cytoplasm] + H+ [cytoplasm] + phosphate [cytoplasm]. Glycyl-L-aspartate transport via ABC system, encoded by g.24310.CDS.41 or g.24310.CDS.143 or g.24310.CDS.403.
- ATP [cytoplasm] + Gly-Cys [extracellular] + H2O [cytoplasm] -> ADP [cytoplasm] + Gly-Cys [cytoplasm] + H+ [cytoplasm] + phosphate [cytoplasm]. Gly-Cys ABC transporter, encoded by g.24310.CDS.41 or g.24310.CDS.143 or g.24310.CDS.403.
- Glycerol [cytoplasm] <-> Glycerol [extracellular]. Glycerol Transport via Channel, encoded by g.24310.CDS.181.
- ATP [cytoplasm] + Glycyl-L-glutamine [extracellular] + H2O [cytoplasm] -> ADP [cytoplasm] + Glycyl-L-glutamine [cytoplasm] + H+ [cytoplasm] + phosphate [cytoplasm]. Glycyl-L-glutamine transport via ABC system, encoded by g.24310.CDS.41 or g.24310.CDS.143 or g.24310.CDS.403.
- ATP [cytoplasm] + Glycyl-L-glutamate [extracellular] + H2O [cytoplasm] -> ADP [cytoplasm] + Glycyl-L-glutamate [cytoplasm] + H+ [cytoplasm] + phosphate [cytoplasm]. Glycyl-L-glutamate transport via ABC system, encoded by g.24310.CDS.41 or g.24310.CDS.143 or g.24310.CDS.403.
- Glycylleucine [extracellular] + H+ [extracellular] -> Glycylleucine [cytoplasm] + H+ [cytoplasm]. Transport of Glycylleucine by the Apical Pept1 Amino Acid Transporters, encoded by g.24310.CDS.41 or g.24310.CDS.143 or g.24310.CDS.403.
- ATP [cytoplasm] + Glycyl-L-methionine [extracellular] + H2O [cytoplasm] -> ADP [cytoplasm] + Glycyl-L-methionine [cytoplasm] + H+ [cytoplasm] + phosphate [cytoplasm]. Glycyl-L-methionine transport via ABC system, encoded by g.24310.CDS.41 or g.24310.CDS.143 or g.24310.CDS.403.
- ATP [cytoplasm] + Glycylphenylalanine [extracellular] + H2O [cytoplasm] -> ADP [cytoplasm] + Glycylphenylalanine [cytoplasm] + H+ [cytoplasm] + phosphate [cytoplasm]. Glycyl-L-phenylalanine transport via ABC system, encoded by g.24310.CDS.41 or g.24310.CDS.143 or g.24310.CDS.403.
- ATP [cytoplasm] + Glycylproline [extracellular] + H2O [cytoplasm] -> ADP [cytoplasm] + Glycylproline [cytoplasm] + H+ [cytoplasm] + phosphate [cytoplasm]. Glycyl-L-proline transport via ABC system, encoded by g.24310.CDS.41 or g.24310.CDS.143 or g.24310.CDS.403.
- ATP [cytoplasm] + Glycyl-L-tyrosine [extracellular] + H2O [cytoplasm] -> ADP [cytoplasm] + Glycyl-L-tyrosine [cytoplasm] + H+ [cytoplasm] + phosphate [cytoplasm]. Glycyl-L-tyrosine transport via ABC system, encoded by g.24310.CDS.41 or g.24310.CDS.143 or g.24310.CDS.403.
- Glycine [extracellular] + H+ [extracellular] <-> Glycine [cytoplasm] + H+ [cytoplasm]. Glycine Reversible Transport via Proton Symport, no gene assigned.
- Oxidized glutathione [extracellular] -> Oxidized glutathione [cytoplasm]. oxidized glutathione irreversible uniport, no gene assigned.
- Guanine [extracellular] + H+ [extracellular] -> Guanine [cytoplasm] + H+ [cytoplasm]. guanine transport in via proton symport, no gene assigned.
- H2O [extracellular] <-> H2O [cytoplasm]. H2O Transport via Diffusion, no gene assigned.
- ATP [cytoplasm] + H2O [cytoplasm] + Protoheme [extracellular] -> ADP [cytoplasm] + H+ [cytoplasm] + Protoheme [cytoplasm] + phosphate [cytoplasm]. Heme transport via ABC system (EC 3.6.3.41), no gene assigned.
- H+ [extracellular] + L-histidine [extracellular] <-> H+ [cytoplasm] + L-histidine [cytoplasm]. L-histidine reversible transport via proton symport, no gene assigned.
- H+ [extracellular] + L-isoleucine [extracellular] <-> H+ [cytoplasm] + L-isoleucine [cytoplasm]. L-isoleucine reversible transport via proton symport, no gene assigned.
- potassium [extracellular] <-> potassium [cytoplasm]. potassium transport via uniport reversible (facilitated diffusion), no gene assigned.
- H+ [extracellular] + potassium [extracellular] + Zinc [cytoplasm] <-> H+ [cytoplasm] + potassium [cytoplasm] + Zinc [extracellular]. Zinc transport out via antiport, no gene assigned.
- H+ [extracellular] + L-leucine [extracellular] <-> H+ [cytoplasm] + L-leucine [cytoplasm]. L-leucine reversible transport via proton symport, no gene assigned.
- H+ [extracellular] + L-lysine [extracellular] <-> H+ [cytoplasm] + L-lysine [cytoplasm]. L-lysine reversible transport via proton symport, no gene assigned.
- H+ [extracellular] + L-lactate [extracellular] <-> H+ [cytoplasm] + L-lactate [cytoplasm]. L-Lactate Reversible Transport via Proton Symport, no gene assigned.
- ATP [cytoplasm] + H2O [cytoplasm] + Maltose [extracellular] -> ADP [cytoplasm] + H+ [cytoplasm] + Maltose [cytoplasm] + phosphate [cytoplasm]. maltose transport via ABC system (EC 3.6.3.19), encoded by g.24310.CDS.648.
- Maltose [extracellular] + Phosphoenolpyruvate [cytoplasm] -> Maltose 6-phosphate [cytoplasm] + Pyruvate [cytoplasm]. maltose transport via PEP:Pyr PTS, encoded by g.24310.CDS.614 and g.24310.CDS.95 and unknown genes.
- D-Mannose [extracellular] + Phosphoenolpyruvate [cytoplasm] -> D-Mannose 6-phosphate [cytoplasm] + Pyruvate [cytoplasm]. D-mannose transport via PEP:Pyr PTS, encoded by g.24310.CDS.614 and unknown genes and g.24310.CDS.95 and unknown gene.
- ATP [cytoplasm] + H2O [cytoplasm] + L-methionyl-L-alanine [extracellular] -> ADP [cytoplasm] + H+ [cytoplasm] + L-methionyl-L-alanine [cytoplasm] + phosphate [cytoplasm]. L-methionyl-L-alanine transport via ABC system, encoded by g.24310.CDS.41 or g.24310.CDS.143 or g.24310.CDS.403.
- H+ [extracellular] + L-methionine [extracellular] <-> H+ [cytoplasm] + L-methionine [cytoplasm]. L-methionine reversible transport via proton symport, no gene assigned.
- ATP [cytoplasm] + H2O [cytoplasm] + magnesium [extracellular] -> ADP [cytoplasm] + H+ [cytoplasm] + magnesium [cytoplasm] + phosphate [cytoplasm]. magnesium transport via ABC system (EC 3.6.3.2), no gene assigned.
- Menaquinone 8 [cytoplasm] <-> Menaquinone 8 [extracellular]. Menaquinone Secretion/ Uptake (Menaquinone 8), no gene assigned.
- D-Mannitol [extracellular] + Phosphoenolpyruvate [cytoplasm] -> D-Mannitol 1-phosphate [cytoplasm] + Pyruvate [cytoplasm]. mannitol transport via PEP:Pyr PTS, encoded by g.24310.CDS.614 and unknown gene and g.24310.CDS.95 and unknown genes.
- H+ [extracellular] + Mn2+ [extracellular] -> H+ [cytoplasm] + Mn2+ [cytoplasm]. manganese transport in via proton symport, no gene assigned.
- Nicotinate [extracellular] -> Nicotinate [cytoplasm]. Uptake of Nicotinic Acid, no gene assigned.
- Ammonium [extracellular] <-> Ammonium [cytoplasm]. Transport of Ammonium ion (EC 3.2.1.18), no gene assigned.
- O2 [extracellular] <-> O2 [cytoplasm]. O2 Transport (Diffusion), no gene assigned.
- H+ [extracellular] + octadecanoate (n-C18:0) [extracellular] -> H+ [cytoplasm] + octadecanoate (n-C18:0) [cytoplasm]. Octadecanoate transport via proton symport, no gene assigned.
- H+ [extracellular] + L-phenylalanine [extracellular] <-> H+ [cytoplasm] + L-phenylalanine [cytoplasm]. L-phenylalanine reversible transport via proton symport, no gene assigned.
- ATP [cytoplasm] + H2O [cytoplasm] + phosphate [extracellular] -> ADP [cytoplasm] + H+ [cytoplasm] + 2 phosphate [cytoplasm]. phosphate transport via ABC system (EC 3.6.3.27), encoded by g.24310.CDS.629 and g.24310.CDS.415 and g.24310.CDS.415 and unknown gene.
- ATP [cytoplasm] + H2O [cytoplasm] + (R)-Pantothenate [extracellular] -> ADP [cytoplasm] + H+ [cytoplasm] + phosphate [cytoplasm] + (R)-Pantothenate [cytoplasm]. Pantothenate transport via ECF transporter, no gene assigned.
- H+ [extracellular] + L-proline [extracellular] <-> H+ [cytoplasm] + L-proline [cytoplasm]. L-Proline Reversible Transport via Proton Symport, no gene assigned.
- ATP [cytoplasm] + H2O [cytoplasm] + Putrescine [extracellular] -> ADP [cytoplasm] + H+ [cytoplasm] + phosphate [cytoplasm] + Putrescine [cytoplasm]. Putrescine-ABC transport (EC 3.6.3.31), encoded by unknown gene and g.24310.CDS.621 and unknown gene and g.24310.CDS.474 and g.24310.CDS.160 and unknown genes.
- ATP [cytoplasm] + H2O [cytoplasm] + Ubiquinone-8 [extracellular] -> ADP [cytoplasm] + H+ [cytoplasm] + phosphate [cytoplasm] + Ubiquinone-8 [cytoplasm]. Ubiquinone-8 uptake via ABC transporter, no gene assigned.
- H+ [extracellular] + Riboflavin [extracellular] <-> H+ [cytoplasm] + Riboflavin [cytoplasm]. riboflavin transport in via proton symport reversible, no gene assigned.
- Phosphoenolpyruvate [cytoplasm] + Salicin [extracellular] -> Pyruvate [cytoplasm] + Salicin 6-phosphate [cytoplasm]. salicin transport via PEP:Pyr PTS, encoded by g.24310.CDS.614 and unknown gene and g.24310.CDS.95 and unknown genes.
- Phosphoenolpyruvate [cytoplasm] + D-glucitol [extracellular] -> Pyruvate [cytoplasm] + D-Sorbitol 6-phosphate [cytoplasm]. D sorbitol transport via PEPPyr PTS, encoded by g.24310.CDS.614 and g.24310.CDS.95 and unknown genes.
- H+ [extracellular] + L-serine [extracellular] <-> H+ [cytoplasm] + L-serine [cytoplasm]. L-serine reversible transport via proton symport, no gene assigned.
- ATP [cytoplasm] + H2O [cytoplasm] + Siroheme [extracellular] -> ADP [cytoplasm] + H+ [cytoplasm] + phosphate [cytoplasm] + Siroheme [cytoplasm]. Siroheme transport via ABC system, no gene assigned.
- H+ [extracellular] + sulfate [extracellular] <-> H+ [cytoplasm] + sulfate [cytoplasm]. sulfate transport in via proton symport, no gene assigned.
- ATP [cytoplasm] + H2O [cytoplasm] + Spermidine [extracellular] -> ADP [cytoplasm] + H+ [cytoplasm] + phosphate [cytoplasm] + Spermidine [cytoplasm]. spermidine transport via ABC system (EC 3.6.3.31), encoded by unknown gene and g.24310.CDS.621 and unknown gene and g.24310.CDS.474 and g.24310.CDS.160 and unknown genes.
- Phosphoenolpyruvate [cytoplasm] + Sucrose [extracellular] -> Pyruvate [cytoplasm] + Sucrose 6-phosphate [cytoplasm]. sucrose transport via PEP:Pyr PTS (EC 2.7.1.69), encoded by g.24310.CDS.614 and g.24310.CDS.95 and unknown genes.
- ATP [cytoplasm] + H2O [cytoplasm] + Thiamin [extracellular] -> ADP [cytoplasm] + H+ [cytoplasm] + phosphate [cytoplasm] + Thiamin [cytoplasm]. thiamine transport via ABC system, no gene assigned.
- H+ [extracellular] + L-threonine [extracellular] <-> H+ [cytoplasm] + L-threonine [cytoplasm]. L-threonine reversible transport via proton symport, no gene assigned.
- Phosphoenolpyruvate [cytoplasm] + Trehalose [extracellular] -> Pyruvate [cytoplasm] + alpha,alpha-Trehalose 6-phosphate [cytoplasm]. trehalose transport via PEP:Pyr PTS (EC 2.7.1.69), encoded by unknown gene and g.24310.CDS.614 and g.24310.CDS.95 and unknown gene.
- H+ [extracellular] + L-tryptophan [extracellular] <-> H+ [cytoplasm] + L-tryptophan [cytoplasm]. L-tryptophan reversible transport via proton symport, no gene assigned.
- H+ [extracellular] + L-tyrosine [extracellular] <-> H+ [cytoplasm] + L-tyrosine [cytoplasm]. L-tyrosine reversible transport via proton symport, no gene assigned.
- H+ [extracellular] + L-valine [extracellular] <-> H+ [cytoplasm] + L-valine [cytoplasm]. L-valine reversible transport via proton symport, no gene assigned.
- Chloride [extracellular] <-> Chloride [cytoplasm]. Major Facilitator(MFS) TCDB:2.A.1.14.6, no gene assigned.
- ATP [cytoplasm] + Cu2+ [extracellular] + H2O [cytoplasm] -> ADP [cytoplasm] + Cu2+ [cytoplasm] + H+ [cytoplasm] + phosphate [cytoplasm]. Copper transport via ABC system (EC 3.6.3.4), no gene assigned.
- ATP [cytoplasm] + Cu2+ [cytoplasm] + H2O [cytoplasm] -> ADP [cytoplasm] + Cu2+ [extracellular] + H+ [cytoplasm] + phosphate [cytoplasm]. Copper export via ATPase (EC 3.6.3, 3.6.3.4), no gene assigned.
- ATP [cytoplasm] + Folate [cytoplasm] + H2O [cytoplasm] -> ADP [cytoplasm] + Folate [extracellular] + H+ [cytoplasm] + phosphate [cytoplasm]. Folate Transport by ABCa11, encoded by 1112856.4.260_25.peg or 1112856.4.475_27.peg or 1112856.4.476_27.peg or 1112856.4.492_25.peg.
- Folate [extracellular] + H+ [extracellular] <-> Folate [cytoplasm] + H+ [cytoplasm]. Folate Transport via Proton Symport, no gene assigned.